Pathway: Metabolic pathways - Homarus americanus (American lobster) (part 9 of 10)
KEGG pathway hame01100
Organism: Homarus americanus (American lobster) (Eukaryotes > Animals > other Arthropods > Crustaceans)
Derived from the reference map by orthology, which does not show that the pathway is active here.

## Further reactions
  D-Glucose 6-phosphate <=> D-Glucose. D-Glucose 6-phosphate + H2O <=> D-Glucose + Orthophosphate (R00303, EC 3.1.3.9). Catalysed by glucose-6-phosphatase: 121862852, 121873555.
  D-Glucose 6-phosphate <=> D-Fructose 6-phosphate (R00771, EC 5.3.1.9). Catalysed by glucose-6-phosphate isomerase: Pgi, 121864133.
  D-Glucose 6-phosphate <=> 1D-myo-Inositol 3-phosphate (R07324, EC 5.5.1.4). Catalysed by myo-inositol-1-phosphate synthase: Inos (121863835).
  Lactosylceramide <=> Glucosylceramide. Lactosylceramide + H2O <=> Glucosylceramide + D-Galactose (R03355, EC 3.2.1.23). Catalysed by beta-galactosidase: 121867758, 121869493.
  Lactosylceramide <=> Lactosylceramide sulfate. 3'-Phosphoadenylyl sulfate + Lactosylceramide <=> Adenosine 3',5'-bisphosphate + Lactosylceramide sulfate (R12960, EC 2.8.2.11). Catalysed by galactosylceramide sulfotransferase: 121856164, 121870680.
  Lactosylceramide sulfate <=> Gangliotriaosylceramide-II3 sulfate. Gangliotriaosylceramide-II3 sulfate + H2O <=> Lactosylceramide sulfate + N-Acetyl-D-galactosamine (R12963, EC 3.2.1.52). Catalysed by hexosaminidase: 121856834, 121867980, 121867981, 121868523, 121868524, 121876767, 121876768, 121876769, 121878084.
  Lactosylceramide <=> Lactosylceramide sulfate. Lactosylceramide sulfate + H2O <=> Lactosylceramide + Sulfate (R12961, EC 3.1.6.8). Catalysed by arylsulfatase A: 121856156.
  Glutathione <=> Cys-Gly. Glutathione + H2O <=> Cys-Gly + L-Glutamate (R00494, EC 3.4.19.13). Catalysed by gamma-glutamyltranspeptidase / glutathione hydrolase: 121858300; gamma-glutamyltranspeptidase / glutathione hydrolase / leukotriene-C4 hydrolase: 121856609, 121856618.
  Cys-Gly <=> Glycine + L-Cysteine. Cys-Gly + H2O <=> L-Cysteine + Glycine (R00899, EC 3.4.11.1, 3.4.11.2). Catalysed by leucyl aminopeptidase: Dip-B (121879402); aminopeptidase N: 121856930, 121858168, 121861921, 121861922, 121861923, 121861924, 121861925, 121863025, 121870580, 121874655.
  Glutathione <=> (5-L-Glutamyl)-L-amino acid. Glutathione + L-Amino acid <=> Cys-Gly + (5-L-Glutamyl)-L-amino acid (R01262, EC 2.3.2.2). Catalysed by gamma-glutamyltranspeptidase / glutathione hydrolase: 121858300; gamma-glutamyltranspeptidase / glutathione hydrolase / leukotriene-C4 hydrolase: 121856609, 121856618.
  (5-L-Glutamyl)-L-amino acid <=> 5-Oxoproline. (5-L-Glutamyl)-L-amino acid <=> 5-Oxoproline + L-Amino acid (R03749, EC 4.3.2.9). Catalysed by gamma-glutamylcyclotransferase: 121866518, 121870035.
  Glutathione <=> R-S-Glutathione. RX + Glutathione <=> Halide + R-S-Glutathione (R03522, EC 2.5.1.18). Catalysed by glutathione S-transferase: 121853253, 121855619, 121855624, 121857355, 121860905, 121860993, 121871517, 121872925, 121873350, 121875339, 121875445, 121878606, 121880273, 121880283, 121880292; prostaglandin-H2 D-isomerase / glutathione transferase: 121854230, 121864671, 121874596; glutathione S-transferase kappa 1: 121860143.
  R-S-Glutathione <=> R-S-Cysteinylglycine. R-S-Glutathione + H2O <=> R-S-Cysteinylglycine + L-Glutamate (R03916, EC 2.3.2.2). Catalysed by gamma-glutamyltranspeptidase / glutathione hydrolase: 121858300; gamma-glutamyltranspeptidase / glutathione hydrolase / leukotriene-C4 hydrolase: 121856609, 121856618.
  R-S-Cysteinylglycine <=> S-Substituted L-cysteine. R-S-Cysteinylglycine + H2O <=> S-Substituted L-cysteine + Glycine (R04951, EC 3.4.11.1, 3.4.11.2). Catalysed by leucyl aminopeptidase: Dip-B; aminopeptidase N: 121856930, 121858168, 121861921, 121861922, 121861923, 121861924, 121861925, 121863025, 121870580, 121874655.
  Glutathione <=> 5-Oxoproline + Cys-Gly. Glutathione <=> Cys-Gly + 5-Oxoproline (R11861, EC 4.3.2.7). Catalysed by glutathione-specific gamma-glutamylcyclotransferase: 121861906, 121872702.
  Glutathione disulfide <=> Glutathione. Hydrogen peroxide + 2 Glutathione <=> Glutathione disulfide + 2 H2O (R00274, EC 1.11.1.9). Catalysed by glutathione peroxidase: 121858231, 121858232, 121864900, 121874537.
  Glutathione disulfide <=> Glutathione. Insulin + 2 Glutathione <=> Reduced insulin + Glutathione disulfide (R02824, EC 1.8.4.2). Catalysed by protein-disulfide reductase (glutathione): 121879560.
  Glutathione disulfide <=> Glutathione. Lipid hydroperoxide + 2 Glutathione <=> Lipid + Glutathione disulfide + 2 H2O (R03167, EC 1.11.1.12). Catalysed by phospholipid-hydroperoxide glutathione peroxidase: 121860142.
  Glutathione disulfide <=> Glutathione. Protein dithiol + Glutathione disulfide <=> Protein disulfide + 2 Glutathione (R03915, EC 1.8.4.2). Catalysed by protein-disulfide reductase (glutathione): 121879560.
  Glutathione disulfide <=> Glutathione. 2 Glutathione + ROOH <=> Glutathione disulfide + H2O + ROH (R12578, EC 1.11.1.27). Catalysed by peroxiredoxin 6: 121866244.
  3'-isoLM1 <=> Fuc-3'-isoLM1. GDP-L-fucose + 3'-isoLM1 <=> GDP + Fuc-3'-isoLM1 (R06165, EC 2.4.1.65). Catalysed by galactoside 3(4)-fucosyltransferase 3: 121876812.
  Lc4Cer <=> IV2Fuc-Lc4Cer. GDP-L-fucose + Lc4Cer <=> GDP + IV2Fuc-Lc4Cer (R06156, EC 2.4.1.69). Catalysed by galactoside 2-L-fucosyltransferase 1/2: 121857928, 121859712, 121865565, 121873191, 121876429, 121878319.
  IV2Fuc-Lc4Cer <=> IV2Fuc,III4Fuc-Lc4Cer. GDP-L-fucose + IV2Fuc-Lc4Cer <=> GDP + IV2Fuc,III4Fuc-Lc4Cer (R06163, EC 2.4.1.65). Catalysed by galactoside 3(4)-fucosyltransferase 3: 121876812.
  Type IB glycolipid <=> BLeb glycolipid. GDP-L-fucose + Type IB glycolipid <=> GDP + BLeb glycolipid (R06164, EC 2.4.1.65). Catalysed by galactoside 3(4)-fucosyltransferase 3: 121876812.
  (Gal)3 (Glc)1 (GlcNAc)1 (Cer)1 <=> Type IB glycolipid. GDP-L-fucose + G00038 <=> GDP + Type IB glycolipid (R06170, EC 2.4.1.69). Catalysed by galactoside 2-L-fucosyltransferase 1/2: 121857928, 121859712, 121865565, 121873191, 121876429, 121878319.
  nLc5Cer <=> nLc6Cer. UDP-D-galactose + nLc5Cer <=> UDP + nLc6Cer (R06033, EC 2.4.1.-). Catalysed by beta-1,4-galactosyltransferase 3: 121871952.
  IV3Gala-nLc4-Cer <=> Type II B antigen. GDP-L-fucose + IV3Gala-nLc4-Cer <=> GDP + Type II B antigen (R06027, EC 2.4.1.-). Catalysed by galactoside 2-L-fucosyltransferase 1/2: 121857928, 121859712, 121865565, 121873191, 121876429, 121878319.
  Type II B antigen <=> III3,IV2Fuca,IV3Gala-nLc4-Cer. Type II B antigen + GDP-L-fucose <=> III3,IV2Fuca,IV3Gala-nLc4-Cer + GDP (R13174, EC 2.4.1.65). Catalysed by galactoside 3(4)-fucosyltransferase 3: 121876812.
  Paragloboside <=> IV2Fuc-nLc4Cer. GDP-L-fucose + Paragloboside <=> GDP + IV2Fuc-nLc4Cer (R06024, EC 2.4.1.69). Catalysed by galactoside 2-L-fucosyltransferase 1/2: 121857928, 121859712, 121865565, 121873191, 121876429, 121878319.
  IV2Fuc-nLc4Cer <=> III3,IV2Fuc-nLc4Cer. GDP-L-fucose + IV2Fuc-nLc4Cer <=> GDP + III3,IV2Fuc-nLc4Cer (R06095, EC 2.4.1.65). Catalysed by galactoside 3(4)-fucosyltransferase 3: 121876812.
  Paragloboside <=> III3Fuc-nLc4Cer. GDP-L-fucose + Paragloboside <=> GDP + III3Fuc-nLc4Cer (R06025, EC 2.4.1.65). Catalysed by galactoside 3(4)-fucosyltransferase 3: 121876812.
  Paragloboside <=> IV4Gala-nLc4-Cer. UDP-D-galactose + Paragloboside <=> UDP + IV4Gala-nLc4-Cer (R11375, EC 2.4.1.228). Catalysed by lactosylceramide 4-alpha-galactosyltransferase: 121855370, 121857490, 121859462, 121859625, 121859627, 121859892, 121866305, 121869219, 121869248, 121872466.
  Dolichyl diphosphate <=> Dolichyl phosphate. Dolichyl diphosphate + H2O <=> Dolichyl phosphate + Orthophosphate (R01004, EC 3.6.1.43). Catalysed by dolichyldiphosphatase: 121858308.
  Pyridoxal <=> Pyridoxal phosphate. Pyridoxal phosphate + H2O <=> Pyridoxal + Orthophosphate (R00173, EC 3.1.3.74). Catalysed by pyridoxal phosphate phosphatase PHOSPHO2: 121872867.
  P1,P3-Bis(5'-adenosyl) triphosphate <=> ADP. P1,P3-Bis(5'-adenosyl) triphosphate + H2O <=> ADP + AMP (R00187, EC 3.6.1.29). Catalysed by ectonucleotide pyrophosphatase/phosphodiesterase family member 4: 121868777.
  4-Hydroxy-2-oxoglutarate <=> Glyoxylate. 4-Hydroxy-2-oxoglutarate <=> Pyruvate + Glyoxylate (R00470, EC 4.1.3.16). Catalysed by 4-hydroxy-2-oxoglutarate aldolase: 121871046.
  L-Asparagine <=> L-Aspartate. L-Asparagine + H2O <=> L-Aspartate + Ammonia (R00485, EC 3.5.1.1). Catalysed by L-asparaginase / beta-aspartyl-peptidase: 121874190.
  ITP <=> IDP. ITP + H2O <=> IDP + Orthophosphate (R00719, EC 3.6.1.5). Catalysed by apyrase: 121862735.
  IDP <=> IMP. IDP + H2O <=> IMP + Orthophosphate (R00961, EC 3.6.1.5, 3.6.1.6, 3.6.1.64). Catalysed by apyrase: 121862735; soluble calcium-activated nucleotidase 1: 121861064; U8 snoRNA-decapping enzyme: 121855943.
  ITP <=> IMP. ITP + H2O <=> IMP + Diphosphate (R00720, EC 3.6.1.66). Catalysed by XTP/dITP diphosphohydrolase: 121862856.
  ITP <=> IDP. ATP + IDP <=> ADP + ITP (R00722, EC 2.7.4.6). Catalysed by nucleoside-diphosphate kinase: 121853170, nmdyn-D7, 121870000, 121875207.
  Ethanol <=> Acetaldehyde. Ethanol + NADP+ <=> Acetaldehyde + NADPH + H+ (R00746, EC 1.1.1.2). Catalysed by alcohol dehydrogenase (NADP+): 121858559, 121869781, 121879740.
  Ethanol <=> Acetaldehyde. Ethanol + NAD+ <=> Acetaldehyde + NADH + H+ (R00754, EC 1.1.1.1). Catalysed by S-(hydroxymethyl)glutathione dehydrogenase / alcohol dehydrogenase: Fdh.
  D-Sorbitol <=> D-Fructose. D-Sorbitol + NAD+ <=> D-Fructose + NADH + H+ (R00875, EC 1.1.1.14). Catalysed by L-iditol 2-dehydrogenase: 121867467, 121869069.
  P1,P4-Bis(5'-uridyl) tetraphosphate <=> UTP. P1,P4-Bis(5'-uridyl) tetraphosphate + H2O <=> UTP + UMP (R00969, EC 3.6.1.17). Catalysed by bis(5'-nucleosidyl)-tetraphosphatase: Apf.
  Dolichyl phosphate D-mannose <=> GDP-mannose + Dolichyl phosphate. GDP-mannose + Dolichyl phosphate <=> GDP + Dolichyl phosphate D-mannose (R01009, EC 2.4.1.83). Catalysed by dolichol-phosphate mannosyltransferase: Dpm1 (121862898); dolichol-phosphate mannosyltransferase subunit 3: Dpm3 (121863420).
  D-Ribose <=> D-Ribose 5-phosphate. ATP + D-Ribose <=> ADP + D-Ribose 5-phosphate (R01051, EC 2.7.1.15). Catalysed by ribokinase: 121854702.
  ADP-ribose <=> D-Ribose 5-phosphate. ADP-ribose + H2O <=> AMP + D-Ribose 5-phosphate (R01054, EC 3.6.1.13). Catalysed by ADP-ribose diphosphatase / 8-oxo-dGDP phosphatase / ADP-D-ribose pyrophosphorylase: 121857297; ADP-ribose diphosphatase: 121873852.
  Histamine <=> L-Histidine. L-Histidine <=> Histamine + CO2 (R01167, EC 4.1.1.22). Catalysed by histidine decarboxylase: Hdc (121864112).
  P1,P4-Bis(5'-guanosyl) tetraphosphate <=> GTP. P1,P4-Bis(5'-guanosyl) tetraphosphate + H2O <=> GTP + GMP (R01232, EC 3.6.1.17). Catalysed by bis(5'-nucleosidyl)-tetraphosphatase: Apf.
  2-Oxosuccinamate <=> Oxaloacetate. 2-Oxosuccinamate + H2O <=> Oxaloacetate + Ammonia (R00348, EC 3.5.1.3). Catalysed by omega-amidase: 121871907.
  Acyl-[acyl-carrier protein] <=> trans-2,3-Dehydroacyl-[acyl-carrier protein]. Acyl-[acyl-carrier protein] + NADP+ <=> trans-2,3-Dehydroacyl-[acyl-carrier protein] + NADPH + H+ (R01404, EC 1.3.1.-). Catalysed by fatty acid synthase, animal type: 121856236; mitochondrial enoyl-[acyl-carrier protein] reductase / trans-2-enoyl-CoA reductase: 121858085.
  D-Xylose <=> D-Xylonolactone. D-Xylose + NADP+ <=> D-Xylonolactone + NADPH + H+ (R01430, EC 1.1.1.179). Catalysed by dihydrodiol dehydrogenase / D-xylose 1-dehydrogenase (NADP): 121862129.
  D-Xylose <=> D-Xylulose (R01432, EC 5.3.1.5). Catalysed by xylose isomerase: 121875312, 121875313, 121880417.
  Cob(I)alamin <=> Cobamide coenzyme. ATP + Cob(I)alamin <=> Triphosphate + Cobamide coenzyme (R01492, EC 2.5.1.17). Catalysed by cob(I)alamin adenosyltransferase: 121876218.
  Deoxycytidine <=> dCMP. dCMP + H2O <=> Deoxycytidine + Orthophosphate (R01664, EC 3.1.3.5, 3.1.3.89). Catalysed by 5'-nucleotidase: Nt5b, 121876408; 5'-deoxynucleotidase: 121878046; 5'-nucleotidase: 121859533.
  Deoxycytidine <=> dCMP. ATP + Deoxycytidine <=> ADP + dCMP (R01666, EC 2.7.1.145). Catalysed by deoxynucleoside kinase: 121868408.
  Butanoic acid <=> Butanoyl-CoA. ATP + Butanoic acid + CoA <=> AMP + Diphosphate + Butanoyl-CoA (R01176, EC 6.2.1.2). Catalysed by medium-chain acyl-CoA synthetase: 121870381.
  Pyridoxal <=> Pyridoxamine. Pyridoxamine + H2O + Oxygen <=> Pyridoxal + Ammonia + Hydrogen peroxide (R01710, EC 1.4.3.5). Catalysed by pyridoxamine 5'-phosphate oxidase: 121859153.
  Pyridoxal <=> Pyridoxine. Pyridoxine + Oxygen <=> Pyridoxal + Hydrogen peroxide (R01711, EC 1.4.3.5). Catalysed by pyridoxamine 5'-phosphate oxidase: 121859153.
  (R)-S-Lactoylglutathione <=> (R)-Lactate. (R)-S-Lactoylglutathione + H2O <=> Glutathione + (R)-Lactate (R01736, EC 3.1.2.6). Catalysed by hydroxyacylglutathione hydrolase: tzn (121856299).
  Sedoheptulose <=> Sedoheptulose 7-phosphate. ATP + Sedoheptulose <=> ADP + Sedoheptulose 7-phosphate (R01844, EC 2.7.1.14). Catalysed by sedoheptulokinase: 121880473.
  D-Glucosamine <=> D-Glucosamine 6-phosphate. ATP + D-Glucosamine <=> ADP + D-Glucosamine 6-phosphate (R01961, EC 2.7.1.1). Catalysed by hexokinase: 121858699, Hex-A.
  Imidazole-4-acetaldehyde <=> Imidazole-4-acetate. Imidazole-4-acetaldehyde + NAD+ + H2O <=> Imidazole-4-acetate + NADH + H+ (R04065, EC 1.2.1.3). Catalysed by aldehyde dehydrogenase (NAD+): Aldh, 121860149, 121879708; aldehyde dehydrogenase family 9 member A1: 121858672; aldehyde dehydrogenase family 7 member A1: Aldh7A1.
  N-Methylhistamine <=> Methylimidazole acetaldehyde. N-Methylhistamine + H2O + Oxygen <=> Methylimidazole acetaldehyde + Ammonia + Hydrogen peroxide (R04674, EC 1.4.3.4). Catalysed by monoamine oxidase: 121878887.
  Methylimidazole acetaldehyde <=> Methylimidazoleacetic acid. Methylimidazole acetaldehyde + NAD+ + H2O <=> Methylimidazoleacetic acid + NADH + H+ (R04996, EC 1.2.1.5). Catalysed by aldehyde dehydrogenase (NAD(P)+): 121856271, 121866100.
  5alpha-Pregnane-3,20-dione <=> Progesterone. 5alpha-Pregnane-3,20-dione + NADP+ <=> Progesterone + NADPH + H+ (R02208, EC 1.3.1.22). Catalysed by 3-oxo-5-alpha-steroid 4-dehydrogenase 1: 121877919; 3-oxo-5-alpha-steroid 4-dehydrogenase 3 / polyprenol reductase: 121872353.
  Prostaglandin H2 <=> Prostaglandin G2. Prostaglandin H2 + Acceptor + H2O <=> Prostaglandin G2 + Reduced acceptor (R00073, EC 1.14.99.1). Catalysed by prostaglandin-endoperoxide synthase 2: 121854255.
  Prostaglandin G2 <=> Arachidonate. Arachidonate + 2 Oxygen <=> Prostaglandin G2 (R01590, EC 1.14.99.1). Catalysed by prostaglandin-endoperoxide synthase 2: 121854255.
  Arachidonate <=> Phosphatidylcholine. Phosphatidylcholine + H2O <=> 1-Acyl-sn-glycero-3-phosphocholine + Arachidonate (R01317, EC 3.1.1.4). Catalysed by secretory phospholipase A2: 121855846, 121860832, 121866374, 121867107, 121870065, 121870240, 121870819; cytosolic phospholipase A2: 121854357; calcium-independent phospholipase A2: iPLA2-VIA, 121871842.
  Arachidonate <=> 14,15-EET. Arachidonate + Oxygen + NADPH + H+ <=> 14,15-EET + NADP+ + H2O (R07048, EC 1.14.14.1). Catalysed by cytochrome P450 family 2 subfamily B: 121875618; cytochrome P450 family 2 subfamily J: 121853159, 121857091, 121874841.
  Arachidonate <=> 11,12-EET. Arachidonate + Oxygen + NADPH + H+ <=> 11,12-EET + NADP+ + H2O (R07050, EC 1.14.14.1). Catalysed by cytochrome P450 family 2 subfamily B: 121875618; cytochrome P450 family 2 subfamily J: 121853159, 121857091, 121874841.
  Arachidonate <=> 8,9-EET. Arachidonate + Oxygen + NADPH + H+ <=> 8,9-EET + NADP+ + H2O (R07051, EC 1.14.14.1). Catalysed by cytochrome P450 family 2 subfamily B: 121875618; cytochrome P450 family 2 subfamily J: 121853159, 121857091, 121874841.
  Arachidonate <=> 5,6-EET. Arachidonate + Oxygen + NADPH + H+ <=> 5,6-EET + NADP+ + H2O (R07052, EC 1.14.14.1). Catalysed by cytochrome P450 family 2 subfamily B: 121875618; cytochrome P450 family 2 subfamily J: 121853159, 121857091, 121874841.
  Prostaglandin D2 <=> Prostaglandin H2. Prostaglandin H2 <=> Prostaglandin D2 (R02266, EC 5.3.99.2). Catalysed by prostaglandin-H2 D-isomerase / glutathione transferase: 121854230, 121864671, 121874596.
  Thromboxane A2 <=> Prostaglandin H2. Prostaglandin H2 <=> Thromboxane A2 (R02268, EC 5.3.99.5). Catalysed by thromboxane-A synthase: 121868234.
  Nicotinamide-beta-riboside <=> Nicotinamide. Nicotinamide-beta-riboside + Orthophosphate <=> Nicotinamide + alpha-D-Ribose 1-phosphate (R02294, EC 2.4.2.1). Catalysed by purine-nucleoside phosphorylase: 121869062.
  Nicotinamide-beta-riboside <=> Nicotinamide D-ribonucleotide. Nicotinamide D-ribonucleotide + H2O <=> Nicotinamide-beta-riboside + Orthophosphate (R02323, EC 3.1.3.5). Catalysed by 5'-nucleotidase: Nt5b, 121876408; 5'-nucleotidase: 121859533.
  Nicotinamide D-ribonucleotide <=> NAD+. NAD+ + H2O <=> AMP + Nicotinamide D-ribonucleotide (R00103, EC 3.6.1.22, 3.6.1.9). Catalysed by ectonucleotide pyrophosphatase/phosphodiesterase family member 1/3: 121855607, 121857674, 121868619, 121873563, 121879030; NAD+ diphosphatase: 121860907.
  Nicotinamide D-ribonucleotide <=> NAD+. ATP + Nicotinamide D-ribonucleotide <=> Diphosphate + NAD+ (R00137, EC 2.7.7.1, 2.7.7.18). Catalysed by nicotinamide mononucleotide adenylyltransferase: Nmnat.
  Nicotinamide D-ribonucleotide <=> Nicotinamide. Nicotinamide D-ribonucleotide + Diphosphate <=> Nicotinamide + 5-Phospho-alpha-D-ribose 1-diphosphate (R01271, EC 2.4.2.12). Catalysed by nicotinamide phosphoribosyltransferase: 121869935, 121869936, 121873813, 121873830.
  Nicotinamide-beta-riboside <=> Nicotinamide D-ribonucleotide. ATP + Nicotinamide-beta-riboside <=> ADP + Nicotinamide D-ribonucleotide (R02324, EC 2.7.1.22). Catalysed by nicotinamide/nicotinate riboside kinase: 121863469, 121869166, 121878904.
  Bilirubin <=> Bilirubin beta-diglucuronide. 2 UDP-glucuronate + Bilirubin <=> 2 UDP + Bilirubin beta-diglucuronide (R02389, EC 2.4.1.17). Catalysed by glucuronosyltransferase: 121856452, 121857483, 121858207, 121859298, 121866129, 121867542, 121871301, 121873672, 121873673, 121873674.
  Cysteamine <=> Hypotaurine. Cysteamine + Oxygen <=> Hypotaurine (R02467, EC 1.13.11.19). Catalysed by cysteamine dioxygenase: 121865170.
  Deoxycytidine <=> Deoxyuridine. Deoxycytidine + H2O <=> Deoxyuridine + Ammonia (R02485, EC 3.5.4.5). Catalysed by cytidine deaminase: 121877240.
  Deoxyuridine <=> dUMP. ATP + Deoxyuridine <=> ADP + dUMP (R02099, EC 2.7.1.145, 2.7.1.21). Catalysed by thymidine kinase: 121864498, 121874716, 121875317; deoxynucleoside kinase: 121868408.
  Deoxyuridine <=> dUMP. dUMP + H2O <=> Deoxyuridine + Orthophosphate (R02102, EC 3.1.3.5, 3.1.3.89). Catalysed by 5'-nucleotidase: Nt5b, 121876408; 5'-deoxynucleotidase: 121878046; 5'-nucleotidase: 121859533.
  Deoxyuridine <=> Uracil. Deoxyuridine + Orthophosphate <=> Uracil + 2-Deoxy-D-ribose 1-phosphate (R02484, EC 2.4.2.3, 2.4.2.4, 2.4.2.1). Catalysed by uridine phosphorylase: 121874874; thymidine phosphorylase: 121855962; purine-nucleoside phosphorylase: 121869062.
  Cinnamoyl-CoA <=> trans-Cinnamate. ATP + trans-Cinnamate + CoA <=> AMP + Diphosphate + Cinnamoyl-CoA (R02255, EC 6.2.1.12). Catalysed by 4-coumarate--CoA ligase: 121855523, 121858722, 121862986.
  (R)-Lactaldehyde <=> Methylglyoxal. (R)-Lactaldehyde + NAD+ <=> Methylglyoxal + NADH + H+ (R02527, EC 1.1.1.79). Catalysed by glyoxylate/hydroxypyruvate reductase: 121862379.
  (R)-S-Lactoylglutathione <=> Methylglyoxal. (R)-S-Lactoylglutathione <=> Glutathione + Methylglyoxal (R02530, EC 4.4.1.5). Catalysed by lactoylglutathione lyase: Glo1 (121875457).
  Prostaglandin F2alpha <=> Prostaglandin E2. Prostaglandin F2alpha + NADP+ <=> Prostaglandin E2 + NADPH + H+ (R02581, EC 1.1.1.184, 1.1.1.189). Catalysed by carbonyl reductase 1: 121858864; carbonyl reductase 3: 121872744.
  Prostaglandin E2 <=> Prostaglandin H2. Prostaglandin H2 <=> Prostaglandin E2 (R02265, EC 5.3.99.3). Catalysed by microsomal prostaglandin-E synthase 2: Su(P) (121863234); cytosolic prostaglandin-E synthase: p23 (121854775).
  N-Trimethyl-2-aminoethylphosphonate <=> CMP-N-trimethyl-2-aminoethylphosphonate. CTP + N-Trimethyl-2-aminoethylphosphonate <=> Diphosphate + CMP-N-trimethyl-2-aminoethylphosphonate (R02590, EC 2.7.7.15). Catalysed by choline-phosphate cytidylyltransferase: 121853213.
  beta-D-Fructose 2,6-bisphosphate <=> beta-D-Fructose 6-phosphate. beta-D-Fructose 2,6-bisphosphate + H2O <=> beta-D-Fructose 6-phosphate + Orthophosphate (R02731, EC 3.1.3.46). Catalysed by fructose-2,6-bisphosphatase: 121874377.
  beta-D-Fructose 6-phosphate <=> alpha-D-Glucose 6-phosphate. alpha-D-Glucose 6-phosphate <=> beta-D-Fructose 6-phosphate (R02740, EC 5.3.1.9). Catalysed by glucose-6-phosphate isomerase: Pgi, 121864133.
  2-Deoxy-D-ribose 1-phosphate <=> 2-Deoxy-D-ribose 5-phosphate (R02749, EC 5.4.2.7). Catalysed by phosphoglucomutase / phosphopentomutase: Pgm2a.
  2-Deoxy-D-ribose 5-phosphate <=> D-Glyceraldehyde 3-phosphate. 2-Deoxy-D-ribose 5-phosphate <=> D-Glyceraldehyde 3-phosphate + Acetaldehyde (R01066, EC 4.1.2.4). Catalysed by deoxyribose-phosphate aldolase: Dera (121858700).
  2-Deoxy-D-ribose 5-phosphate <=> Deoxyribose. 2-Deoxy-D-ribose 5-phosphate + ADP <=> Deoxyribose + ATP (R02750, EC 2.7.1.15). Catalysed by ribokinase: 121854702.
  P1,P4-Bis(5'-xanthosyl) tetraphosphate <=> XTP. P1,P4-Bis(5'-xanthosyl) tetraphosphate + H2O <=> XTP + Xanthosine 5'-phosphate (R02805, EC 3.6.1.17). Catalysed by bis(5'-nucleosidyl)-tetraphosphatase: Apf.
  XTP <=> Xanthosine 5'-phosphate. XTP + H2O <=> Xanthosine 5'-phosphate + Diphosphate (R02720, EC 3.6.1.66). Catalysed by XTP/dITP diphosphohydrolase: 121862856.
  5-Hydroxyindoleacetaldehyde <=> Serotonin. Serotonin + H2O + Oxygen <=> 5-Hydroxyindoleacetaldehyde + Ammonia + Hydrogen peroxide (R02908, EC 1.4.3.4). Catalysed by monoamine oxidase: 121878887.
  Pantetheine <=> Pantetheine 4'-phosphate. ATP + Pantetheine <=> ADP + Pantetheine 4'-phosphate (R02971, EC 2.7.1.33). Catalysed by type II pantothenate kinase: fbl.
  Leukotriene B4 <=> Leukotriene A4. Leukotriene A4 + H2O <=> Leukotriene B4 (R03057, EC 3.3.2.6). Catalysed by leukotriene-A4 hydrolase: 121868475.
  Leukotriene A4 <=> 5(S)-HPETE. 5(S)-HPETE <=> Leukotriene A4 + H2O (R03058, EC 1.13.11.34). Catalysed by arachidonate 5-lipoxygenase: 121878425.
  5(S)-HPETE <=> Arachidonate. Arachidonate + Oxygen <=> 5(S)-HPETE (R01595, EC 1.13.11.34). Catalysed by arachidonate 5-lipoxygenase: 121878425.
  5(S)-HPETE <=> 5(S)-HETE. 2 Glutathione + 5(S)-HPETE <=> Glutathione disulfide + 5(S)-HETE + H2O (R07034, EC 1.11.1.12). Catalysed by phospholipid-hydroperoxide glutathione peroxidase: 121860142.
  3-Mercaptolactate <=> Mercaptopyruvate. 3-Mercaptolactate + NAD+ <=> Mercaptopyruvate + NADH + H+ (R03104, EC 1.1.1.27). Catalysed by L-lactate dehydrogenase: 121869160.
  4-Trimethylammoniobutanal <=> 4-Trimethylammoniobutanoate. 4-Trimethylammoniobutanal + NAD+ + H2O <=> 4-Trimethylammoniobutanoate + NADH + H+ (R03283, EC 1.2.1.3, 1.2.1.47). Catalysed by aldehyde dehydrogenase (NAD+): Aldh, 121860149, 121879708; aldehyde dehydrogenase family 9 member A1: 121858672; aldehyde dehydrogenase family 7 member A1: Aldh7A1.
  4-Trimethylammoniobutanoate <=> Carnitine. 4-Trimethylammoniobutanoate + 2-Oxoglutarate + Oxygen <=> Carnitine + Succinate + CO2 (R02397, EC 1.14.11.1). Catalysed by gamma-butyrobetaine dioxygenase: 121854913, 121855918, 121864667, 121865395, 121865979, 121877065, 121877068, 121877069.
  Protein lysine <=> Procollagen 5-hydroxy-L-lysine. Protein lysine + 2-Oxoglutarate + Oxygen <=> Procollagen 5-hydroxy-L-lysine + Succinate + CO2 (R03376, EC 1.14.11.4). Catalysed by procollagen-lysine,2-oxoglutarate 5-dioxygenase 1: 121857239, 121878443; lysyl hydroxylase/galactosyltransferase/glucosyltransferase: Plod (121857217), 121863340, 121868820.
  Procollagen 5-hydroxy-L-lysine <=> 5-(D-Galactosyloxy)-L-lysine-procollagen. UDP-alpha-D-galactose + Procollagen 5-hydroxy-L-lysine <=> UDP + 5-(D-Galactosyloxy)-L-lysine-procollagen (R03380, EC 2.4.1.50). Catalysed by collagen beta-1,O-galactosyltransferase: 121859135; lysyl hydroxylase/galactosyltransferase/glucosyltransferase: Plod, 121863340, 121868820.
  L-Hydroxylysine <=> 5-Phosphooxy-L-lysine. GTP + L-Hydroxylysine <=> GDP + 5-Phosphooxy-L-lysine (R03378, EC 2.7.1.81). Catalysed by hydroxylysine kinase: 121864229.
  1-(1-Alkenyl)-sn-glycero-3-phosphoethanolamine <=> sn-Glycero-3-phosphoethanolamine. 1-(1-Alkenyl)-sn-glycero-3-phosphoethanolamine + H2O <=> Aldehyde + sn-Glycero-3-phosphoethanolamine (R03415, EC 3.3.2.2). Catalysed by alkenylglycerophosphocholine hydrolase: 121857199, 121871928.
  N6,N6,N6-Trimethyl-L-lysine <=> (3S)-3-Hydroxy-N6,N6,N6-trimethyl-L-lysine. N6,N6,N6-Trimethyl-L-lysine + 2-Oxoglutarate + Oxygen <=> (3S)-3-Hydroxy-N6,N6,N6-trimethyl-L-lysine + Succinate + CO2 (R03451, EC 1.14.11.8). Catalysed by trimethyllysine dioxygenase: Tmlh (121853459).
  1D-myo-Inositol 3,4,5,6-tetrakisphosphate <=> 1D-myo-Inositol 1,3,4,5,6-pentakisphosphate. ATP + 1D-myo-Inositol 3,4,5,6-tetrakisphosphate <=> ADP + 1D-myo-Inositol 1,3,4,5,6-pentakisphosphate (R03479, EC 2.7.1.134). Catalysed by inositol-1,3,4-trisphosphate 5/6-kinase / inositol-tetrakisphosphate 1-kinase: 121861033.
  Phylloquinone <=> Vitamin K1 epoxide. Phylloquinone + Oxidized dithiothreitol + H2O <=> Vitamin K1 epoxide + Dithiothreitol (R03511, EC 1.17.4.4). Catalysed by vitamin-K-epoxide reductase (warfarin-sensitive): Vkor (121875687).
  Vitamin K1 epoxide <=> Phylloquinol. Gla protein + Vitamin K1 epoxide + H2O <=> Gla protein precursor + Phylloquinol + CO2 + Oxygen (R05144, EC 4.1.1.90). Catalysed by vitamin K-dependent gamma-carboxylase: 121859758.
  2-Hydroxyglutarate <=> 2-Oxoglutarate. 2-Hydroxyglutarate + FAD <=> 2-Oxoglutarate + FADH2 (R03534, EC 1.1.99.2). Catalysed by 2-hydroxyglutarate dehydrogenase: L2HGDH (121876086).
  L-Selenocysteine <=> L-Alanine + Hydrogen selenide. L-Selenocysteine + Reduced acceptor <=> Hydrogen selenide + L-Alanine + Acceptor (R03599, EC 4.4.1.16). Catalysed by selenocysteine lyase: 121878305.
  Hydrogen selenide <=> Selenophosphoric acid. ATP + Hydrogen selenide + H2O <=> AMP + Selenophosphoric acid + Orthophosphate (R03595, EC 2.7.9.3). Catalysed by selenide, water dikinase: Sps1 (121857638).
  Selenophosphoric acid <=> L-Selenocysteinyl-tRNA(Sec). O-Phosphoseryl-tRNA(Sec) + Selenophosphoric acid + H2O <=> L-Selenocysteinyl-tRNA(Sec) + 2 Orthophosphate (R08224, EC 2.9.1.2). Catalysed by O-phospho-L-seryl-tRNASec:L-selenocysteinyl-tRNA synthase: 121857509.
  Linoleate <=> Phosphatidylcholine. Phosphatidylcholine + H2O <=> 1-Acyl-sn-glycero-3-phosphocholine + Linoleate (R07064, EC 3.1.1.4). Catalysed by secretory phospholipase A2: 121855846, 121860832, 121866374, 121867107, 121870065, 121870240, 121870819; cytosolic phospholipase A2: 121854357; calcium-independent phospholipase A2: iPLA2-VIA, 121871842.
  Glutaminyl-tRNA <=> L-Glutamine. ATP + L-Glutamine + tRNA(Gln) <=> AMP + Diphosphate + Glutaminyl-tRNA (R03652, EC 6.1.1.18). Catalysed by glutaminyl-tRNA synthetase: GlnRS (121853638).
  5,6-Dihydroxyindole <=> Indole-5,6-quinone. 2 5,6-Dihydroxyindole + Oxygen <=> 2 Indole-5,6-quinone + 2 H2O (R04884, EC 1.14.18.1). Catalysed by tyrosinase: 121862863, 121862864, 121862865, 121862866, 121862867, 121877318, 121877332, 121877417, 121877419, 121877420, 121877421, 121877422, 121879283, 121879296, 121880036, 121880042, 121880057, 121880137.
  2-Dehydro-3-deoxy-L-fuconate <=> L-Fuconate. L-Fuconate <=> 2-Dehydro-3-deoxy-L-fuconate + H2O (R03688, EC 4.2.1.68). Catalysed by L-fuconate dehydratase: 121873548.
  Aminoacetone <=> Methylglyoxal. Aminoacetone + H2O + Oxygen <=> Methylglyoxal + Ammonia + Hydrogen peroxide (R02529, EC 1.4.3.4). Catalysed by monoamine oxidase: 121878887.
  Tryparedoxin <=> Tryparedoxin disulfide. 2'-Deoxyribonucleoside diphosphate + Tryparedoxin disulfide + H2O <=> Ribonucleoside diphosphate + Tryparedoxin (R08363, EC 1.17.4.1). Catalysed by ribonucleoside-diphosphate reductase subunit M1: 121859548, 121864151; ribonucleoside-diphosphate reductase subunit M2: RnrS.
  Protein lysine <=> Protein N6-methyl-L-lysine. Protein lysine + S-Adenosyl-L-methionine <=> Protein N6-methyl-L-lysine + S-Adenosyl-L-homocysteine (R03875, EC 2.1.1.354, 2.1.1.355, 2.1.1.356, 2.1.1.357, 2.1.1.359, 2.1.1.360, 2.1.1.361, 2.1.1.367, 2.1.1.60). Catalysed by [histone H3]-lysine9 N-methyltransferase (ecotropic virus integration site 1 protein): 121864391; [histone H3]-lysine4 N-trimethyltransferase ASH1L: ash1 (121856616); [histone H3]-lysine4 N-trimethyltransferase MLL1: trx (121869610); [histone H3]-lysine4 N-trimethyltransferase MLL3: 121875635; [histone H3]-lysine4 N-trimethyltransferase MLL5: 121868730; [histone H3]-lysine9 N-trimethyltransferase SUV39H: 121864212; [histone H3]-lysine9 N-trimethyltransferase EHMT: 121857779; [histone H3]-lysine4 N-trimethyltransferase SETD1: Set1 (121873314); [histone H3]-lysine36 N-trimethyltransferase: Set2 (121869854); [histone H3]-lysine36 N-dimethyltransferase NSD2: NSD (121864183); [histone H3]-lysine4/36 N-trimethyltransferase SMYD: 121861439, 121871811, 121876046, 121878146; [histone H3]-lysine79 N-trimethyltransferase: gpp (121873236); [histone H4]-lysine20 N-methyltransferase SETD8: Set8 (121868774); [histone H3]-lysine27 N-trimethyltransferase EZH2: E(z) (121853532); calmodulin-lysine N-methyltransferase: 121865928.
  Protein N6-methyl-L-lysine <=> Protein N6,N6-dimethyl-L-lysine. S-Adenosyl-L-methionine + Protein N6-methyl-L-lysine <=> S-Adenosyl-L-homocysteine + Protein N6,N6-dimethyl-L-lysine (R04866, EC 2.1.1.354, 2.1.1.355, 2.1.1.356, 2.1.1.357, 2.1.1.359, 2.1.1.360, 2.1.1.362, 2.1.1.60). Catalysed by [histone H3]-lysine4 N-trimethyltransferase ASH1L: ash1; [histone H3]-lysine4 N-trimethyltransferase MLL1: trx; [histone H3]-lysine4 N-trimethyltransferase MLL3: 121875635; [histone H3]-lysine4 N-trimethyltransferase MLL5: 121868730; [histone H3]-lysine9 N-trimethyltransferase SUV39H: 121864212; [histone H3]-lysine9 N-trimethyltransferase EHMT: 121857779; [histone H3]-lysine4 N-trimethyltransferase SETD1: Set1; [histone H3]-lysine36 N-trimethyltransferase: Set2; [histone H3]-lysine36 N-dimethyltransferase NSD2: NSD; [histone H3]-lysine4/36 N-trimethyltransferase SMYD: 121861439, 121871811, 121876046, 121878146; [histone H3]-lysine79 N-trimethyltransferase: gpp; [histone H4]-N-methyl-L-lysine20 N-methyltransferase: Hmt4-20 (121865412); [histone H3]-lysine27 N-trimethyltransferase EZH2: E(z); calmodulin-lysine N-methyltransferase: 121865928.
